Pathway: Glyoxylate and dicarboxylate metabolism - Blattabacterium sp. (Cryptocercus kyebangensis)
KEGG pathway blck00630
Organism: Blattabacterium sp. (Cryptocercus kyebangensis) (Prokaryotes > Bacteria > Bacteroidota > Blattabacterium)
Projected from a reference pathway through KEGG orthologs, so not all of it need apply to this organism.
Class: Metabolism > Carbohydrate metabolism

[Glyoxylate cycle (module M00012, partly present)]
Step 1: Acetyl-CoA + Oxaloacetate <=> Citrate. Citrate + CoA <=> Acetyl-CoA + H2O + Oxaloacetate (R00351, EC 2.3.3.1). Catalysed by citrate synthase: gltA (DM815_02690).
Step 2: Citrate <=> cis-Aconitate. Citrate <=> cis-Aconitate + H2O (R01325, EC 4.2.1.3). Catalysed by aconitate hydratase A / 2-methylisocitrate dehydratase: DM815_00090.
Step 3: cis-Aconitate <=> Isocitrate. Isocitrate <=> cis-Aconitate + H2O (R01900, EC 4.2.1.3). Catalysed by aconitate hydratase A / 2-methylisocitrate dehydratase: DM815_00090.
Step 4: Isocitrate => Glyoxylate. Reaction R00479. No gene is listed for this step.
Step 5: Acetyl-CoA + Glyoxylate => (S)-Malate. Reaction R00472 or R00473 then R10612. No gene is listed for this step.
Step 6: (S)-Malate <=> Oxaloacetate. (S)-Malate + NAD+ <=> Oxaloacetate + NADH + H+ (R00342, EC 1.1.1.37). Catalysed by malate dehydrogenase: mdh (DM815_03060).

[Further reactions]
- Glycine => Ammonia. Glycine + Tetrahydrofolate + NAD+ <=> 5,10-Methylenetetrahydrofolate + Ammonia + CO2 + NADH + H+ (R01221, EC 1.4.1.27). Catalysed by glycine cleavage system P protein (glycine dehydrogenase): gcvP (DM815_03055); dihydrolipoyl dehydrogenase: lpdA (DM815_00715), lpdA (DM815_01055); glycine cleavage system T protein (aminomethyltransferase): gcvT (DM815_00920); glycine cleavage system H protein: gcvH (DM815_02065).

[Modules complete in this genome]
- Glycine cleavage system (M00621)
